One subsystem of AGORA2 Klebsiella pneumoniae UHKPC01, a genome-scale metabolic model of Klebsiella pneumoniae UHKPC01, version 2.01: 3 reactions and 7 genes.
Reactions are grouped by the subsystem they have in other AGORA2 strains.

1. 3-Sulfoalanine Carboxy-Lyase, EC 4.1.1.15, 4.1.1.29
   L-cysteate(1-) + H+ -> CO2 + Taurine  (cytoplasm)
   Genes: WP_002916576.1

2. L-arginine:taurine amidinotransferase
   L-arginine + Taurine <-> Ornithine + Taurocyamine  (cytoplasm)
   Genes: HK56_RS13675 or HK56_RS07275 or WP_002913732.1 or HK56_RS22060 or WP_002887897.1

3. Hypotaurine:NAD+ Oxidoreductase
   H2O + Hypotaurine + NAD+ <-> H+ + NADH + Taurine  (cytoplasm)
   Genes: WP_002921271.1

Subsystem: Taurine and hypotaurine metabolism